Biosynthesis of secondary metabolites - Acinetobacter baumannii LAC-4 (part 3 of 3)
KEGG pathway abal01110
Organism: Acinetobacter baumannii LAC-4 (Prokaryotes > Bacteria > other Gammaproteobacteria > Acinetobacter)
Projected from a reference pathway through KEGG orthologs, so not all of it need apply to this organism.

Further reactions
Phosphatidylethanolamine <=> 1,2-Diacyl-sn-glycerol. Phosphatidylethanolamine + H2O <=> 1,2-Diacyl-sn-glycerol + Ethanolamine phosphate (R02052, EC 3.1.4.3). Catalysed by phospholipase C: ABLAC_14730, ABLAC_37210.
ADP <=> ATP. ATP + NDP <=> ADP + Nucleoside triphosphate (R00331, EC 2.7.4.6). Catalysed by nucleoside-diphosphate kinase: ABLAC_32850.
L-Glutamate 5-semialdehyde <=> L-Glutamyl 5-phosphate. L-Glutamate 5-semialdehyde + Orthophosphate + NADP+ <=> L-Glutamyl 5-phosphate + NADPH + H+ (R03313, EC 1.2.1.41). Catalysed by glutamate-5-semialdehyde dehydrogenase: ABLAC_32940.
N-Acetyl-L-glutamate 5-semialdehyde <=> N-Acetyl-L-glutamate 5-phosphate. N-Acetyl-L-glutamate 5-semialdehyde + Orthophosphate + NADP+ <=> N-Acetyl-L-glutamate 5-phosphate + NADPH + H+ (R03443, EC 1.2.1.38). Catalysed by N-acetyl-gamma-glutamyl-phosphate reductase: ABLAC_27850.
N-Methylputrescine <=> 1-Methylpyrrolinium. N-Methylputrescine + Oxygen + H+ <=> 1-Methylpyrrolinium + Hydrogen peroxide + Ammonia (R04027, EC 1.4.3.21). Catalysed by primary-amine oxidase: ABLAC_27290.
sn-Glycerol 3-phosphate <=> Glycerone phosphate. sn-Glycerol 3-phosphate + NAD+ <=> Glycerone phosphate + NADH + H+ (R00842, EC 1.1.1.94). Catalysed by glycerol-3-phosphate dehydrogenase (NAD(P)+): ABLAC_12460.
sn-Glycerol 3-phosphate <=> Glycerone phosphate. sn-Glycerol 3-phosphate + NADP+ <=> Glycerone phosphate + NADPH + H+ (R00844, EC 1.1.1.94). Catalysed by glycerol-3-phosphate dehydrogenase (NAD(P)+): ABLAC_12460.
sn-Glycerol 3-phosphate <=> Glycerone phosphate. sn-Glycerol 3-phosphate + FAD <=> Glycerone phosphate + FADH2 (R00848, EC 1.1.5.3). Catalysed by glycerol-3-phosphate dehydrogenase: ABLAC_08280.
sn-Glycerol 3-phosphate <=> 1-Acyl-sn-glycerol 3-phosphate. sn-Glycerol 3-phosphate + Acyl-CoA <=> 1-Acyl-sn-glycerol 3-phosphate + CoA (R00851, EC 2.3.1.15). Catalysed by glycerol-3-phosphate O-acyltransferase: ABLAC_04180.
D-Ribulose 5-phosphate <=> D-Xylulose 5-phosphate (R01529, EC 5.1.3.1). Catalysed by ribulose-phosphate 3-epimerase: ABLAC_31420.
2-Polyprenyl-6-methoxyphenol <=> 2-Polyprenyl-6-methoxy-1,4-benzoquinone. 2-Polyprenyl-6-methoxyphenol + Oxygen <=> 2-Polyprenyl-6-methoxy-1,4-benzoquinone + H2O (R08773, EC 1.14.13.-). Catalysed by 2-octaprenyl-6-methoxyphenol hydroxylase: ABLAC_18350.
2-Polyprenyl-6-methoxy-1,4-benzoquinone <=> 2-Polyprenyl-3-methyl-6-methoxy-1,4-benzoquinone. 2-Polyprenyl-6-methoxy-1,4-benzoquinone + S-Adenosyl-L-methionine <=> 2-Polyprenyl-3-methyl-6-methoxy-1,4-benzoquinone + S-Adenosyl-L-homocysteine (R08774). Catalysed by demethylmenaquinone methyltransferase / 2-methoxy-6-polyprenyl-1,4-benzoquinol methylase: ABLAC_34390.
2-Polyprenyl-3-methyl-6-methoxy-1,4-benzoquinone <=> 2-Polyprenyl-3-methyl-5-hydroxy-6-methoxy-1,4-benzoquinone. 2-Polyprenyl-3-methyl-6-methoxy-1,4-benzoquinone + Reduced acceptor + Oxygen <=> 2-Polyprenyl-3-methyl-5-hydroxy-6-methoxy-1,4-benzoquinone + Acceptor + H2O (R08775, EC 1.14.13.-). Catalysed by 3-demethoxyubiquinol 3-hydroxylase: ABLAC_13730.
D-Fructose 1,6-bisphosphate <=> Glycerone phosphate + D-Glyceraldehyde 3-phosphate (R01068, EC 4.1.2.13). Catalysed by fructose-bisphosphate aldolase, class II: ABLAC_23960.
D-Glyceraldehyde 3-phosphate <=> Glycerone phosphate (R01015, EC 5.3.1.1). Catalysed by triosephosphate isomerase (TIM): ABLAC_34570.
D-Glyceraldehyde 3-phosphate <=> 3-Phospho-D-glyceroyl phosphate. D-Glyceraldehyde 3-phosphate + Orthophosphate + NAD+ <=> 3-Phospho-D-glyceroyl phosphate + NADH + H+ (R01061, EC 1.2.1.12). Catalysed by glyceraldehyde 3-phosphate dehydrogenase (phosphorylating): ABLAC_09710, ABLAC_19890.
D-Glyceraldehyde 3-phosphate + D-Fructose 6-phosphate <=> D-Erythrose 4-phosphate + D-Xylulose 5-phosphate. D-Fructose 6-phosphate + D-Glyceraldehyde 3-phosphate <=> D-Erythrose 4-phosphate + D-Xylulose 5-phosphate (R01067, EC 2.2.1.1). Catalysed by transketolase: ABLAC_23690.
D-Glyceraldehyde 3-phosphate + Sedoheptulose 7-phosphate <=> D-Xylulose 5-phosphate + D-Ribose 5-phosphate. Sedoheptulose 7-phosphate + D-Glyceraldehyde 3-phosphate <=> D-Ribose 5-phosphate + D-Xylulose 5-phosphate (R01641, EC 2.2.1.1). Catalysed by transketolase: ABLAC_23690.
D-Ribose 5-phosphate <=> 5-Phospho-alpha-D-ribose 1-diphosphate. ATP + D-Ribose 5-phosphate <=> AMP + 5-Phospho-alpha-D-ribose 1-diphosphate (R01049, EC 2.7.6.1). Catalysed by ribose-phosphate pyrophosphokinase: ABLAC_26690, ABLAC_30210.
D-Ribose 5-phosphate <=> D-Ribulose 5-phosphate (R01056, EC 5.3.1.6). Catalysed by ribose 5-phosphate isomerase A: ABLAC_27880.
D-Glyceraldehyde 3-phosphate + Sedoheptulose 7-phosphate <=> D-Erythrose 4-phosphate + D-Fructose 6-phosphate. Sedoheptulose 7-phosphate + D-Glyceraldehyde 3-phosphate <=> D-Erythrose 4-phosphate + D-Fructose 6-phosphate (R08575, EC 2.2.1.2). Catalysed by transaldolase: ABLAC_14610.
D-Fructose 6-phosphate <=> D-Fructose 1,6-bisphosphate. D-Fructose 1,6-bisphosphate + H2O <=> D-Fructose 6-phosphate + Orthophosphate (R00762, EC 3.1.3.11). Catalysed by fructose-1,6-bisphosphatase I: ABLAC_09080.
2-Oxoadipate <=> Glutaryl-CoA. 2-Oxoadipate + CoA + NAD+ <=> Glutaryl-CoA + CO2 + NADH + H+ (R01933, EC 1.2.1.-). Catalysed by dihydrolipoyl dehydrogenase: ABLAC_05200, ABLAC_07910, ABLAC_25490; 2-oxoglutarate dehydrogenase E2 component (dihydrolipoamide succinyltransferase): ABLAC_07900.
Glutaryl-CoA <=> Crotonoyl-CoA. Glutaryl-CoA + Electron-transferring flavoprotein <=> Crotonoyl-CoA + Reduced electron-transferring flavoprotein + CO2 (R02488, EC 1.3.8.6). Catalysed by glutaryl-CoA dehydrogenase: ABLAC_31270.
Indole <=> L-Tryptophan. L-Serine + Indole <=> L-Tryptophan + H2O (R00674, EC 4.2.1.20). Catalysed by tryptophan synthase alpha chain: ABLAC_06140; tryptophan synthase beta chain: ABLAC_06090, ABLAC_25380.
Shikimate <=> 3-Dehydroshikimate. Shikimate + PQQ <=> 3-Dehydroshikimate + PQQH2 (R02415, EC 1.1.5.8). Catalysed by quinate dehydrogenase (quinone): ABLAC_27530.
Urea <=> Urea-1-carboxylate. ATP + Urea + HCO3- <=> ADP + Orthophosphate + Urea-1-carboxylate (R00774, EC 6.3.4.6). Catalysed by urea/guanidine carboxylase: ABLAC_21150.
Urea-1-carboxylate <=> CO2. Urea-1-carboxylate + H2O <=> 2 CO2 + 2 Ammonia (R00005, EC 3.5.1.54). Catalysed by allophanate hydrolase: ABLAC_21210.
Propanoyl-CoA <=> (S)-Methylmalonyl-CoA. ATP + Propanoyl-CoA + HCO3- <=> ADP + Orthophosphate + (S)-Methylmalonyl-CoA (R01859, EC 6.4.1.3). Catalysed by acetyl-CoA/propionyl-CoA/long-chain acyl-CoA carboxylase, biotin carboxylase, biotin carboxyl carrier protein: ABLAC_21050.
Prephenate <=> 3-(4-Hydroxyphenyl)pyruvate. Prephenate + NAD+ <=> 3-(4-Hydroxyphenyl)pyruvate + CO2 + NADH + H+ (R01728, EC 1.3.1.12). Catalysed by cyclohexadieny/prephenate dehydrogenase / 3-phosphoshikimate 1-carboxyvinyltransferase: ABLAC_12240.
Isocitrate <=> Oxalosuccinate. Isocitrate + NADP+ <=> Oxalosuccinate + NADPH + H+ (R01899, EC 1.1.1.42). Catalysed by isocitrate dehydrogenase: ABLAC_10010, ABLAC_10030.
Oxalosuccinate <=> 2-Oxoglutarate. Oxalosuccinate <=> 2-Oxoglutarate + CO2 (R00268, EC 1.1.1.42). Catalysed by isocitrate dehydrogenase: ABLAC_10010, ABLAC_10030.
(S)-Malate <=> Oxaloacetate. (S)-Malate + Quinone <=> Oxaloacetate + Hydroquinone (R00361, EC 1.1.5.4). Catalysed by malate dehydrogenase (quinone): ABLAC_16920.
(S)-Malate <=> Fumarate. (S)-Malate <=> Fumarate + H2O (R01082, EC 4.2.1.2). Catalysed by fumarate hydratase, class I: ABLAC_33020; fumarate hydratase, class II: ABLAC_15760.
D-Glucose 1-phosphate <=> alpha-D-Glucose 6-phosphate (R00959, EC 5.4.2.2). Catalysed by phosphomannomutase / phosphoglucomutase: ABLAC_29720.
alpha-D-Glucose 6-phosphate <=> beta-D-Glucose 6-phosphate (R02739, EC 5.3.1.9). Catalysed by glucose-6-phosphate isomerase: ABLAC_36860.
D-Glucono-1,5-lactone 6-phosphate <=> 6-Phospho-D-gluconate. D-Glucono-1,5-lactone 6-phosphate + H2O <=> 6-Phospho-D-gluconate (R02035, EC 3.1.1.31). Catalysed by 6-phosphogluconolactonase: ABLAC_14760.
alpha-D-Glucose 6-phosphate <=> beta-D-Fructose 6-phosphate (R02740, EC 5.3.1.9). Catalysed by glucose-6-phosphate isomerase: ABLAC_36860.
alpha-D-Glucose 6-phosphate <=> D-Fructose 6-phosphate (R13199, EC 5.3.1.9). Catalysed by glucose-6-phosphate isomerase: ABLAC_36860.
D-Glucose 1-phosphate <=> D-Glucose 6-phosphate (R08639, EC 5.4.2.2). Catalysed by phosphomannomutase / phosphoglucomutase: ABLAC_29720.
D-Gluconic acid <=> 6-Phospho-D-gluconate. ATP + D-Gluconic acid <=> ADP + 6-Phospho-D-gluconate (R01737, EC 2.7.1.12). Catalysed by gluconokinase: ABLAC_32960.
D-Glucose <=> D-Glucono-1,5-lactone. D-Glucose + Ubiquinone <=> D-Glucono-1,5-lactone + Ubiquinol (R06620, EC 1.1.5.2). Catalysed by quinoprotein glucose dehydrogenase: ABLAC_06350, ABLAC_28280.
D-Glucose 6-phosphate <=> D-Fructose 6-phosphate (R00771, EC 5.3.1.9). Catalysed by glucose-6-phosphate isomerase: ABLAC_36860.
1D-myo-Inositol 3-phosphate <=> myo-Inositol. 1D-myo-Inositol 3-phosphate + H2O <=> myo-Inositol + Orthophosphate (R01187, EC 3.1.3.25). Catalysed by myo-inositol-1(or 4)-monophosphatase: ABLAC_03990.
L-Homoserine <=> O-Succinyl-L-homoserine. Succinyl-CoA + L-Homoserine <=> CoA + O-Succinyl-L-homoserine (R01777, EC 2.3.1.46). Catalysed by homoserine O-acetyltransferase/O-succinyltransferase: ABLAC_33150.
Succinate <=> Succinyl-CoA. ATP + Succinate + CoA <=> ADP + Orthophosphate + Succinyl-CoA (R00405, EC 6.2.1.5). Catalysed by succinyl-CoA synthetase alpha subunit: ABLAC_07930; succinyl-CoA synthetase beta subunit: ABLAC_07920.
Succinate <=> Fumarate. Quinone + Succinate <=> Hydroquinone + Fumarate (R02164, EC 1.3.5.1). Catalysed by succinate dehydrogenase flavoprotein subunit: ABLAC_07860; succinate dehydrogenase iron-sulfur subunit: ABLAC_07870; succinate dehydrogenase cytochrome b subunit: ABLAC_07840; succinate dehydrogenase membrane anchor subunit: ABLAC_07850.
Succinate <=> Succinyl-CoA. Succinyl-CoA + Acetate <=> Acetyl-CoA + Succinate (R10343, EC 2.8.3.18). Catalysed by succinyl-CoA:acetate CoA-transferase: ABLAC_02720.
L-Threonine <=> 2-Oxobutanoate. L-Threonine <=> 2-Oxobutanoate + Ammonia (R00996, EC 4.3.1.19). Catalysed by threonine dehydratase: ABLAC_06890, ABLAC_27890.
Penicillin <=> 6-Aminopenicillanate. Penicillin + H2O <=> Carboxylate + 6-Aminopenicillanate (R02170, EC 3.5.1.11). Catalysed by penicillin G amidase: ABLAC_27260.
Fe-coproporphyrin III <=> Coproporphyrin III. Fe-coproporphyrin III + 2 H+ <=> Coproporphyrin III + Fe2+ (R11329, EC 4.99.1.9). Catalysed by protoporphyrin/coproporphyrin ferrochelatase: ABLAC_34090.
Aminofructose 6-phosphate <=> Iminoerythrose 4-phosphate. Aminofructose 6-phosphate + D-Ribose 5-phosphate <=> Iminoerythrose 4-phosphate + Sedoheptulose 7-phosphate (R06590, EC 2.2.1.1). Catalysed by transketolase: ABLAC_23690.
Cadaverine <=> 5-Aminopentanal. Cadaverine + H2O + Oxygen <=> 5-Aminopentanal + Ammonia + Hydrogen peroxide (R06740, EC 1.4.3.21). Catalysed by primary-amine oxidase: ABLAC_27290.
AMP <=> ADP. ATP + AMP <=> 2 ADP (R00127, EC 2.7.4.3). Catalysed by adenylate kinase: ABLAC_17940.
IMP <=> 1-(5'-Phosphoribosyl)-5-formamido-4-imidazolecarboxamide. IMP + H2O <=> 1-(5'-Phosphoribosyl)-5-formamido-4-imidazolecarboxamide (R01127, EC 3.5.4.10). Catalysed by phosphoribosylaminoimidazolecarboxamide formyltransferase / IMP cyclohydrolase: ABLAC_13170.
IMP <=> Xanthosine 5'-phosphate. IMP + NAD+ + H2O <=> Xanthosine 5'-phosphate + NADH + H+ (R01130, EC 1.1.1.205). Catalysed by IMP dehydrogenase: ABLAC_01770.
Xanthosine 5'-phosphate <=> Xanthine. Xanthosine 5'-phosphate + Diphosphate <=> Xanthine + 5-Phospho-alpha-D-ribose 1-diphosphate (R02142, EC 2.4.2.22, 2.4.2.8). Catalysed by hypoxanthine phosphoribosyltransferase: ABLAC_37790; xanthine phosphoribosyltransferase: ABLAC_04790.
Xanthosine 5'-phosphate <=> Xanthosine. Xanthosine 5'-phosphate + H2O <=> Xanthosine + Orthophosphate (R02719, EC 3.1.3.5). Catalysed by 5'-nucleotidase: ABLAC_26050; 5'/3'-nucleotidase: ABLAC_10480.
Xanthosine <=> Xanthine. Xanthosine + Orthophosphate <=> Xanthine + alpha-D-Ribose 1-phosphate (R02297, EC 2.4.2.1). Catalysed by purine/pyrimidine-nucleoside phosphorylase: ABLAC_34640.
L-Asparagine <=> L-Aspartate. L-Asparagine + H2O <=> L-Aspartate + Ammonia (R00485, EC 3.5.1.1, 3.5.1.38). Catalysed by L-asparaginase: ABLAC_33640; glutamin-(asparagin-)ase: ABLAC_22980.
Sulfate <=> Adenylyl sulfate. ATP + Sulfate <=> Diphosphate + Adenylyl sulfate (R00529, EC 2.7.7.4). Catalysed by sulfate adenylyltransferase subunit 1: ABLAC_17720; sulfate adenylyltransferase subunit 2: ABLAC_17710.
L-Asparagine <=> L-Aspartate. ATP + L-Aspartate + L-Glutamine + H2O <=> AMP + Diphosphate + L-Asparagine + L-Glutamate (R00578, EC 6.3.5.4). Catalysed by asparagine synthase (glutamine-hydrolysing): ABLAC_16720.
Ethanol <=> Acetaldehyde. Ethanol + NADP+ <=> Acetaldehyde + NADPH + H+ (R00746, EC 1.1.1.2). Catalysed by alcohol/geraniol dehydrogenase (NADP+): ABLAC_00430.
Ethanol <=> Acetaldehyde. Ethanol + NAD+ <=> Acetaldehyde + NADH + H+ (R00754, EC 1.1.1.1). Catalysed by alcohol dehydrogenase: ABLAC_07730, ABLAC_14750; S-(hydroxymethyl)glutathione dehydrogenase / alcohol dehydrogenase: ABLAC_26270, ABLAC_32440; alcohol dehydrogenase: ABLAC_14150.
5-Phosphoribosylamine <=> 5-Phospho-alpha-D-ribose 1-diphosphate. 5-Phosphoribosylamine + Diphosphate + L-Glutamate <=> L-Glutamine + 5-Phospho-alpha-D-ribose 1-diphosphate + H2O (R01072, EC 2.4.2.14). Catalysed by amidophosphoribosyltransferase: ABLAC_12520.
L-Leucine <=> 4-Methyl-2-oxopentanoate. L-Leucine + 2-Oxoglutarate <=> 4-Methyl-2-oxopentanoate + L-Glutamate (R01090, EC 2.6.1.42). Catalysed by branched-chain amino acid aminotransferase: ABLAC_05790.
Butanoyl-CoA <=> Crotonoyl-CoA. Butanoyl-CoA + FAD <=> FADH2 + Crotonoyl-CoA (R01175, EC 1.3.8.1, 1.3.8.7). Catalysed by butyryl-CoA dehydrogenase: ABLAC_36470; acyl-CoA dehydrogenase: ABLAC_04990, ABLAC_19490, ABLAC_24730, ABLAC_27460.
alpha-D-Glucose <=> beta-D-Glucose (R01602, EC 5.1.3.3). Catalysed by aldose 1-epimerase: ABLAC_17340.
Apo-[acyl-carrier protein] <=> Acyl-carrier protein. CoA + Apo-[acyl-carrier protein] <=> Adenosine 3',5'-bisphosphate + Acyl-carrier protein (R01625, EC 2.7.8.7). Catalysed by enterobactin synthetase component D / holo-[acyl-carrier protein] synthase: ABLAC_10870.
(S)-3-Hydroxybutanoyl-CoA <=> Acetoacetyl-CoA. (S)-3-Hydroxybutanoyl-CoA + NAD+ <=> Acetoacetyl-CoA + NADH + H+ (R01975, EC 1.1.1.35). Catalysed by 3-hydroxyacyl-CoA dehydrogenase / enoyl-CoA hydratase / 3-hydroxybutyryl-CoA epimerase: ABLAC_06290; 3-hydroxyacyl-CoA dehydrogenase / enoyl-CoA hydratase / 3-hydroxybutyryl-CoA epimerase / enoyl-CoA isomerase: ABLAC_34810.
N-Acetylornithine <=> N-Acetyl-L-glutamate 5-semialdehyde. N-Acetylornithine + 2-Oxoglutarate <=> N-Acetyl-L-glutamate 5-semialdehyde + L-Glutamate (R02283, EC 2.6.1.11). Catalysed by acetylornithine/N-succinyldiaminopimelate aminotransferase: ABLAC_28110.
Long-chain alcohol <=> Wax ester. Long-chain acyl-CoA + Long-chain alcohol <=> CoA + Wax ester (R13459, EC 2.3.1.75). Catalysed by wax synthase / diacylglycerol O-acyltransferase: ABLAC_07050.
(R,R)-Butane-2,3-diol <=> (R)-Acetoin. (R,R)-Butane-2,3-diol + NAD+ <=> (R)-Acetoin + NADH + H+ (R02946, EC 1.1.1.4). Catalysed by (R,R)-butanediol dehydrogenase / meso-butanediol dehydrogenase / diacetyl reductase: ABLAC_25510; meso-butanediol dehydrogenase / (S,S)-butanediol dehydrogenase / diacetyl reductase: ABLAC_25500.
(S)-3-Hydroxybutanoyl-CoA <=> Crotonoyl-CoA. (S)-3-Hydroxybutanoyl-CoA <=> Crotonoyl-CoA + H2O (R03026, EC 4.2.1.17). Catalysed by enoyl-CoA hydratase: ABLAC_21660, ABLAC_22000, ABLAC_36460; 3-hydroxyacyl-CoA dehydrogenase / enoyl-CoA hydratase / 3-hydroxybutyryl-CoA epimerase: ABLAC_06290; 3-hydroxyacyl-CoA dehydrogenase / enoyl-CoA hydratase / 3-hydroxybutyryl-CoA epimerase / enoyl-CoA isomerase: ABLAC_34810.
(S)-2-Methylbutanoyl-CoA <=> 2-Methylbut-2-enoyl-CoA. (S)-2-Methylbutanoyl-CoA + Acceptor <=> 2-Methylbut-2-enoyl-CoA + Reduced acceptor (R03172, EC 1.3.8.1, 1.3.8.7). Catalysed by butyryl-CoA dehydrogenase: ABLAC_36470; acyl-CoA dehydrogenase: ABLAC_04990, ABLAC_19490, ABLAC_24730, ABLAC_27460.
(S,S)-Butane-2,3-diol <=> (S)-Acetoin. (S,S)-Butane-2,3-diol + NAD+ <=> (S)-Acetoin + NADH + H+ (R03707, EC 1.1.1.76). Catalysed by meso-butanediol dehydrogenase / (S,S)-butanediol dehydrogenase / diacetyl reductase: ABLAC_25500.
5-Phosphoribosylamine <=> 5'-Phosphoribosylglycinamide. ATP + 5-Phosphoribosylamine + Glycine <=> ADP + Orthophosphate + 5'-Phosphoribosylglycinamide (R04144, EC 6.3.4.13). Catalysed by phosphoribosylamine---glycine ligase: ABLAC_13160.
5'-Phosphoribosylglycinamide <=> 5'-Phosphoribosyl-N-formylglycinamide. 10-Formyltetrahydrofolate + 5'-Phosphoribosylglycinamide <=> Tetrahydrofolate + 5'-Phosphoribosyl-N-formylglycinamide (R04325, EC 2.1.2.2). Catalysed by phosphoribosylglycinamide formyltransferase 1: ABLAC_08970.
5'-Phosphoribosyl-N-formylglycinamide <=> 2-(Formamido)-N1-(5'-phosphoribosyl)acetamidine. ATP + 5'-Phosphoribosyl-N-formylglycinamide + L-Glutamine + H2O <=> ADP + Orthophosphate + 2-(Formamido)-N1-(5'-phosphoribosyl)acetamidine + L-Glutamate (R04463, EC 6.3.5.3). Catalysed by phosphoribosylformylglycinamidine synthase: ABLAC_09200.
2-(Formamido)-N1-(5'-phosphoribosyl)acetamidine <=> Aminoimidazole ribotide. ATP + 2-(Formamido)-N1-(5'-phosphoribosyl)acetamidine <=> ADP + Orthophosphate + Aminoimidazole ribotide (R04208, EC 6.3.3.1). Catalysed by phosphoribosylformylglycinamidine cyclo-ligase: ABLAC_08980.
Aminoimidazole ribotide <=> 5-Carboxyamino-1-(5-phospho-D-ribosyl)imidazole. ATP + Aminoimidazole ribotide + HCO3- <=> ADP + Orthophosphate + 5-Carboxyamino-1-(5-phospho-D-ribosyl)imidazole (R07404, EC 6.3.4.18). Catalysed by 5-(carboxyamino)imidazole ribonucleotide synthase: ABLAC_37630.
5-Carboxyamino-1-(5-phospho-D-ribosyl)imidazole <=> 1-(5-Phospho-D-ribosyl)-5-amino-4-imidazolecarboxylate (R07405, EC 5.4.99.18). Catalysed by 5-(carboxyamino)imidazole ribonucleotide mutase: ABLAC_37640.
1-(5-Phospho-D-ribosyl)-5-amino-4-imidazolecarboxylate <=> 1-(5'-Phosphoribosyl)-5-amino-4-(N-succinocarboxamide)-imidazole. ATP + 1-(5-Phospho-D-ribosyl)-5-amino-4-imidazolecarboxylate + L-Aspartate <=> ADP + Orthophosphate + 1-(5'-Phosphoribosyl)-5-amino-4-(N-succinocarboxamide)-imidazole (R04591, EC 6.3.2.6). Catalysed by phosphoribosylaminoimidazole-succinocarboxamide synthase: ABLAC_00560.
1-(5'-Phosphoribosyl)-5-amino-4-(N-succinocarboxamide)-imidazole <=> 1-(5'-Phosphoribosyl)-5-amino-4-imidazolecarboxamide. 1-(5'-Phosphoribosyl)-5-amino-4-(N-succinocarboxamide)-imidazole <=> Fumarate + 1-(5'-Phosphoribosyl)-5-amino-4-imidazolecarboxamide (R04559, EC 4.3.2.2). Catalysed by adenylosuccinate lyase: ABLAC_10400.
1-(5'-Phosphoribosyl)-5-amino-4-imidazolecarboxamide <=> 1-(5'-Phosphoribosyl)-5-formamido-4-imidazolecarboxamide. 10-Formyltetrahydrofolate + 1-(5'-Phosphoribosyl)-5-amino-4-imidazolecarboxamide <=> Tetrahydrofolate + 1-(5'-Phosphoribosyl)-5-formamido-4-imidazolecarboxamide (R04560, EC 2.1.2.3). Catalysed by phosphoribosylaminoimidazolecarboxamide formyltransferase / IMP cyclohydrolase: ABLAC_13170.
5'-Phosphoribosylglycinamide <=> 5'-Phosphoribosyl-N-formylglycinamide. Formate + ATP + 5'-Phosphoribosylglycinamide <=> ADP + Orthophosphate + 5'-Phosphoribosyl-N-formylglycinamide (R06974, EC 6.3.1.21). Catalysed by phosphoribosylglycinamide formyltransferase 2: ABLAC_23070.
(2S,3S)-3-Hydroxy-2-methylbutanoyl-CoA <=> 2-Methylacetoacetyl-CoA. (2S,3S)-3-Hydroxy-2-methylbutanoyl-CoA + NAD+ <=> 2-Methylacetoacetyl-CoA + NADH + H+ (R04203, EC 1.1.1.35). Catalysed by 3-hydroxyacyl-CoA dehydrogenase / enoyl-CoA hydratase / 3-hydroxybutyryl-CoA epimerase: ABLAC_06290; 3-hydroxyacyl-CoA dehydrogenase / enoyl-CoA hydratase / 3-hydroxybutyryl-CoA epimerase / enoyl-CoA isomerase: ABLAC_34810.
(2S,3S)-3-Hydroxy-2-methylbutanoyl-CoA <=> 2-Methylbut-2-enoyl-CoA. (2S,3S)-3-Hydroxy-2-methylbutanoyl-CoA <=> 2-Methylbut-2-enoyl-CoA + H2O (R04204, EC 4.2.1.17). Catalysed by enoyl-CoA hydratase: ABLAC_21660, ABLAC_22000, ABLAC_36460; 3-hydroxyacyl-CoA dehydrogenase / enoyl-CoA hydratase / 3-hydroxybutyryl-CoA epimerase: ABLAC_06290; 3-hydroxyacyl-CoA dehydrogenase / enoyl-CoA hydratase / 3-hydroxybutyryl-CoA epimerase / enoyl-CoA isomerase: ABLAC_34810.
2-Octaprenyl-6-methoxy-1,4-benzoquinone <=> 2-Octaprenyl-3-methyl-6-methoxy-1,4-benzoquinone. 2-Octaprenyl-6-methoxy-1,4-benzoquinone + S-Adenosyl-L-methionine <=> 2-Octaprenyl-3-methyl-6-methoxy-1,4-benzoquinone + S-Adenosyl-L-homocysteine (R04990). Catalysed by demethylmenaquinone methyltransferase / 2-methoxy-6-polyprenyl-1,4-benzoquinol methylase: ABLAC_34390.
2-Octaprenyl-3-methyl-5-hydroxy-6-methoxy-1,4-benzoquinone <=> Ubiquinone-8. 2-Octaprenyl-3-methyl-5-hydroxy-6-methoxy-1,4-benzoquinone + S-Adenosyl-L-methionine <=> Ubiquinone-8 + S-Adenosyl-L-homocysteine (R05614, EC 2.1.1.64). Catalysed by 2-polyprenyl-6-hydroxyphenyl methylase / 3-demethylubiquinone-9 3-methyltransferase: ABLAC_37290.
meso-2,3-Butanediol <=> (S)-Acetoin. meso-2,3-Butanediol + NAD+ <=> (S)-Acetoin + NADH + H+ (R10504, EC 1.1.1.-). Catalysed by (R,R)-butanediol dehydrogenase / meso-butanediol dehydrogenase / diacetyl reductase: ABLAC_25510.
meso-2,3-Butanediol <=> (R)-Acetoin. meso-2,3-Butanediol + NAD+ <=> (R)-Acetoin + NADH + H+ (R10505, EC 1.1.1.-). Catalysed by meso-butanediol dehydrogenase / (S,S)-butanediol dehydrogenase / diacetyl reductase: ABLAC_25500.
Very-long-chain acyl-CoA <=> Very-long-chain alpha-carboxyacyl-CoA. ATP + Very-long-chain acyl-CoA + HCO3- <=> ADP + Orthophosphate + Very-long-chain alpha-carboxyacyl-CoA (R13256, EC 6.4.1.-). Catalysed by acetyl-CoA/propionyl-CoA/long-chain acyl-CoA carboxylase, biotin carboxylase, biotin carboxyl carrier protein: ABLAC_21050.
UDP-glucose <=> D-Glucose 1-phosphate. UTP + D-Glucose 1-phosphate <=> Diphosphate + UDP-glucose (R00289, EC 2.7.7.9). Catalysed by UTP--glucose-1-phosphate uridylyltransferase: ABLAC_36880.
UDP-glucose <=> alpha,alpha'-Trehalose 6-phosphate. UDP-glucose + alpha-D-Glucose 6-phosphate <=> UDP + alpha,alpha'-Trehalose 6-phosphate (R02737, EC 2.4.1.15). Catalysed by trehalose 6-phosphate synthase: ABLAC_30470.
alpha,alpha'-Trehalose 6-phosphate <=> alpha,alpha-Trehalose. alpha,alpha'-Trehalose 6-phosphate + H2O <=> alpha,alpha-Trehalose + Orthophosphate (R02778, EC 3.1.3.12). Catalysed by trehalose 6-phosphate phosphatase: ABLAC_30460.
Enzyme N6-(dihydrolipoyl)lysine + NAD+ <=> Enzyme N6-(lipoyl)lysine + NADH + H+ (R07618, EC 1.8.1.4). Catalysed by dihydrolipoyl dehydrogenase: ABLAC_05200, ABLAC_07910, ABLAC_25490.

Modules complete in this genome
Valine/isoleucine biosynthesis, pyruvate => valine / 2-oxobutanoate => isoleucine (M00019)
Cysteine biosynthesis, serine => cysteine (M00021)
Shikimate pathway, phosphoenolpyruvate + erythrose-4P => chorismate (M00022)
Tryptophan biosynthesis, chorismate => tryptophan (M00023)
Phenylalanine biosynthesis, chorismate => phenylpyruvate => phenylalanine (M00024)
Histidine biosynthesis, PRPP => histidine (M00026)
Tyrosine biosynthesis, chorismate => arogenate => tyrosine (M00040)
Glyoxylate cycle (M00012)
Threonine biosynthesis, aspartate => homoserine => threonine (M00018)
Heme biosynthesis, plants and bacteria, glutamate => heme (M00121)
Leucine biosynthesis, 2-oxoisovalerate => 2-oxoisocaproate (M00432)
Siroheme biosynthesis, glutamyl-tRNA => siroheme (M00846)
